One subsystem of AGORA2 Klebsiella pneumoniae subsp pneumoniae KPNIH20, a genome-scale metabolic model of Klebsiella pneumoniae subsp pneumoniae KPNIH20, version 2.01: 8 reactions and 18 genes.
Reactions are grouped by the subsystem they have in other AGORA2 strains.

- L-ascorbate-6-phosphate + H2O => 3-keto-L-gulonate-6-phosphate + H+ in the cytoplasm. L-ascorbate 6-phosphate lactonase (EC 3.1.1.-), encoded by KPNIH20_RS10895.
- 2,5-diketo-D-gluconate + H+ + NADPH <=> 5-Dehydro-D-gluconate + NADP+ in the cytoplasm. 2,5-diketo-D-gluconate reductase (NADPH), encoded by WP_002908287.1 or WP_002908285.1.
- D-Galactarate => 5-Dehydro-4-deoxy-D-glucarate + H2O in the cytoplasm. galactarate dehydratase (EC 4.2.1.42), encoded by KPNIH20_RS21785 or KPNIH20_RS05850 or KPNIH20_RS01135 or WP_004152487.1 or KPNIH20_RS01110 or WP_002883303.1 or KPNIH20_RS00795.
- 5-Dehydro-4-deoxy-D-glucarate => 2-Hydroxy-3-oxopropanoate + Pyruvate in the cytoplasm. 5-dehydro-4-deoxyglucarate aldolase (EC 4.1.2.20), encoded by KPNIH20_RS21795.
- 2-Hydroxy-3-oxopropanoate + Pyruvate <=> 2-Dehydro-3-deoxy-D-glucarate in the cytoplasm. 2-dehydro-3-deoxyglucarate aldolase (EC 4.1.2.20), encoded by KPNIH20_RS21795.
- D-glucarate(2-) => 5-Dehydro-4-deoxy-D-glucarate + H2O in the cytoplasm. glucarate dehydratase (EC 4.2.1.40), encoded by WP_002915223.1 or WP_002915224.1 or KPNIH20_RS19135 or WP_002886970.1 or WP_002892496.1.
- D-glucarate(2-) => 2-Dehydro-3-deoxy-D-glucarate + H2O in the cytoplasm. D-glucarate hydro-lyase (EC 4.2.1.40), encoded by WP_002915224.1 or WP_002915223.1 or KPNIH20_RS19135 or WP_002892496.1 or WP_002886970.1.
- L-gulono-1,4-lactone + H2O <=> L-gulonate + H+ in the cytoplasm. L-Gulono-1,4-lactone lactonohydrolase, encoded by WP_002889433.1 or WP_002910438.1.

Subsystem: Ascorbate and aldarate metabolism